superpathway of glucose and xylose degradation in Turicibacter sanguinis
Subsystem of Generated by homology with MetaCyc database (JunGeng/Microbiota-D3), a genome-scale metabolic model of Turicibacter sanguinis. It holds 7 reactions and 8 genes.

1. L-lactate dehydrogenase (L-LACTATE-DEHYDROGENASE-RXN), EC 1.1.1.27
   (S)-lactate + NAD+ <=> NADH + H+ + pyruvate  (system)
   Genes: WP_055276240.1 or WP_055277714.1

2. 2,3-bisphosphoglycerate-independent phosphoglycerate mutase;2,3-bisphosphoglycerate-dependent phosphoglycerate mutase;cofactor-independent phosphoglycerate mutase (3PGAREARR-RXN), EC 5.4.2.12
   2-phospho-D-glycerate <=> 3-phospho-D-glycerate  (system)
   Genes: WP_055276022.1

3. phosphoglycerate kinase;3-phosphoglycerate kinase (PHOSGLYPHOS-RXN), EC 2.7.2.3
   ATP + 3-phospho-D-glycerate <=> ADP + 3-phospho-D-glyceroyl-phosphate  (system)
   Genes: WP_055243362.1

4. glyceraldehyde-3-phosphate dehydrogenase;NAD-dependent glyceraldehyde-3-phosphate dehydrogenase;NAD+-dependent glyceraldehyde-3-phosphate dehydrogenase;glyceraldehyde 3-phosphate dehydrogenase (GAPOXNPHOSPHN-RXN), EC 1.2.1.12
   D-glyceraldehyde 3-phosphate + NAD+ + phosphate <=> 3-phospho-D-glyceroyl-phosphate + NADH + H+  (system)
   Genes: WP_055243360.1

5. transketolase;D-fructose 6-phosphate:D-glyceraldehyde-3-phosphate glycolaldehydetransferase (2TRANSKETO-RXN), EC 2.2.1.1
   D-erythrose 4-phosphate + D-xylulose 5-phosphate <=> beta-D-fructofuranose 6-phosphate + D-glyceraldehyde 3-phosphate  (system)
   Genes: WP_055276321.1

6. enolase;phosphoglycerate enolase;phosphopyruvate hydratase (2PGADEHYDRAT-RXN), EC 4.2.1.11
   2-phospho-D-glycerate <=> phosphoenolpyruvate + H2O  (system)
   Genes: eno

7. pyruvate kinase (PEPDEPHOS-RXN), EC 2.7.1.40
   ADP + phosphoenolpyruvate + H+ => ATP + pyruvate  (system)
   Genes: WP_055276458.1